Carnitine shuttle (endoplasmic reticular) in Homo sapiens
Subsystem of blankName (saracardoso/Metabolic_Models), a genome-scale metabolic model of Homo sapiens. It holds 131 reactions and 7 genes.

1. MAR02780, EC 2.3.1.7
   CoA + O-acetylcarnitine ⇌ acetyl-CoA + L-carnitine  (endoplasmic reticulum)
   Genes: CRAT
   Evidence: PMID 14598172, 2351134, 6361812, 8132483
   KEGG R02396; MetaNetX MNXR96926

2. MAR02778
   L-carnitine [cytosol] + O-acetylcarnitine [endoplasmic reticulum] ⇌ L-carnitine [endoplasmic reticulum] + O-acetylcarnitine [cytosol]
   Genes: SLC22A5
   Evidence: PMID 14598172, 18406340, 6361812, 8132483, 1735445, 1988962, 2351134, 2355017, 7892212
   MetaNetX MNXR96898

3. MAR02783
   L-carnitine [cytosol] + malonyl-carnitin [endoplasmic reticulum] ⇌ L-carnitine [endoplasmic reticulum] + malonyl-carnitin [cytosol]
   Genes: SLC25A20 or SLC25A29
   Evidence: PMID 14598172, 18406340, 6361812, 8132483, 1735445, 1988962, 2351134, 2355017, 7892212
   MetaNetX MNXR105420

4. MAR02785, EC 2.3.1.7
   CoA + malonyl-carnitin ⇌ L-carnitine + malonyl-CoA  (endoplasmic reticulum)
   Genes: CRAT
   Evidence: PMID 1735445, 1988962, 2355017, 6361812, 7892212
   KEGG R01923; MetaNetX MNXR105343, MNXR107232

5. MAR02787
   dodecanoylcarnitine [endoplasmic reticulum] + L-carnitine [cytosol] ⇌ dodecanoylcarnitine [cytosol] + L-carnitine [endoplasmic reticulum]
   Genes: SLC22A5

6. MAR02788, EC 2.3.1.7
   CoA + dodecanoylcarnitine ⇌ lauroyl-CoA + L-carnitine  (endoplasmic reticulum)
   Genes: CRAT

7. MAR02789
   L-carnitine [cytosol] + tridecanoylcarnitine [endoplasmic reticulum] ⇌ L-carnitine [endoplasmic reticulum] + tridecanoylcarnitine [cytosol]
   Genes: SLC22A5

8. MAR02790, EC 2.3.1.7
   CoA + tridecanoylcarnitine ⇌ L-carnitine + tridecanoyl-CoA  (endoplasmic reticulum)
   Genes: CRAT

9. MAR02791
   L-carnitine [cytosol] + tetradecanoylcarnitine [endoplasmic reticulum] ⇌ L-carnitine [endoplasmic reticulum] + tetradecanoylcarnitine [cytosol]
   Genes: SLC22A5

10. MAR02792, EC 2.3.1.7
   CoA + tetradecanoylcarnitine ⇌ L-carnitine + myristoyl-CoA  (endoplasmic reticulum)
   Genes: CRAT

11. MAR02793
   L-carnitine [cytosol] + tetradecenoylcarnitine(5) [endoplasmic reticulum] ⇌ L-carnitine [endoplasmic reticulum] + tetradecenoylcarnitine(5) [cytosol]
   Genes: SLC22A5

12. MAR02794, EC 2.3.1.7
   (9E)-tetradecenoyl-CoA + L-carnitine ⇌ CoA + tetradecenoylcarnitine(5)  (endoplasmic reticulum)
   Genes: CRAT

13. MAR02795
   L-carnitine [cytosol] + tetradecenoylcarnitine(7) [endoplasmic reticulum] ⇌ L-carnitine [endoplasmic reticulum] + tetradecenoylcarnitine(7) [cytosol]
   Genes: SLC22A5

14. MAR02796, EC 2.3.1.7
   (7Z)-tetradecenoyl-CoA + L-carnitine ⇌ CoA + tetradecenoylcarnitine(7)  (endoplasmic reticulum)
   Genes: CRAT

15. MAR02797
   L-carnitine [cytosol] + tetradecenoylcarnitine(9) [endoplasmic reticulum] ⇌ L-carnitine [endoplasmic reticulum] + tetradecenoylcarnitine(9) [cytosol]
   Genes: SLC22A5

16. MAR02798, EC 2.3.1.7
   5-tetradecenoyl-CoA + L-carnitine ⇌ CoA + tetradecenoylcarnitine(9)  (endoplasmic reticulum)
   Genes: CRAT

17. MAR02799
   L-carnitine [cytosol] + pentadecanoylcarnitine [endoplasmic reticulum] ⇌ L-carnitine [endoplasmic reticulum] + pentadecanoylcarnitine [cytosol]
   Genes: SLC22A5

18. MAR02800, EC 2.3.1.7
   CoA + pentadecanoylcarnitine ⇌ L-carnitine + pentadecanoyl-CoA  (endoplasmic reticulum)
   Genes: CRAT

19. MAR02805
   hexadecenoylcarnitine(9) [endoplasmic reticulum] + L-carnitine [cytosol] ⇌ hexadecenoylcarnitine(9) [cytosol] + L-carnitine [endoplasmic reticulum]
   Genes: SLC22A5

20. MAR02806, EC 2.3.1.7
   7-hexadecenoyl-CoA + L-carnitine ⇌ CoA + hexadecenoylcarnitine(9)  (endoplasmic reticulum)
   Genes: CRAT

21. MAR02811
   heptadecanoylcarnitine [endoplasmic reticulum] + L-carnitine [cytosol] ⇌ heptadecanoylcarnitine [cytosol] + L-carnitine [endoplasmic reticulum]
   Genes: SLC22A5

22. MAR02812, EC 2.3.1.7
   CoA + heptadecanoylcarnitine ⇌ heptadecanoyl-CoA + L-carnitine  (endoplasmic reticulum)
   Genes: CRAT

23. MAR02813
   heptadecenoylcarnitine(7) [endoplasmic reticulum] + L-carnitine [cytosol] ⇌ heptadecenoylcarnitine(7) [cytosol] + L-carnitine [endoplasmic reticulum]
   Genes: SLC22A5

24. MAR02814, EC 2.3.1.7
   (10Z)-heptadecenoyl-CoA + L-carnitine ⇌ CoA + heptadecenoylcarnitine(7)  (endoplasmic reticulum)
   Genes: CRAT

25. MAR02815
   heptadecenoylcarnitine(8) [endoplasmic reticulum] + L-carnitine [cytosol] ⇌ heptadecenoylcarnitine(8) [cytosol] + L-carnitine [endoplasmic reticulum]
   Genes: SLC22A5

26. MAR02816, EC 2.3.1.7
   9-heptadecenoyl-CoA + L-carnitine ⇌ CoA + heptadecenoylcarnitine(8)  (endoplasmic reticulum)
   Genes: CRAT

27. MAR02817
   L-carnitine [cytosol] + stearoylcarnitine [endoplasmic reticulum] ⇌ L-carnitine [endoplasmic reticulum] + stearoylcarnitine [cytosol]
   Genes: SLC22A5

28. MAR02819, EC 2.3.1.7
   CoA + stearoylcarnitine ⇌ L-carnitine + stearoyl-CoA  (endoplasmic reticulum)
   Genes: CRAT

29. MAR02821
   L-carnitine [cytosol] + octadecenoylcarnitine(5) [endoplasmic reticulum] ⇌ L-carnitine [endoplasmic reticulum] + octadecenoylcarnitine(5) [cytosol]
   Genes: SLC22A5

30. MAR02822, EC 2.3.1.7
   (13Z)-octadecenoyl-CoA + L-carnitine ⇌ CoA + octadecenoylcarnitine(5)  (endoplasmic reticulum)
   Genes: CRAT

31. MAR02823
   L-carnitine [cytosol] + octadecenoylcarnitine(7) [endoplasmic reticulum] ⇌ L-carnitine [endoplasmic reticulum] + octadecenoylcarnitine(7) [cytosol]
   Genes: SLC22A5

32. MAR02824, EC 2.3.1.7
   CoA + octadecenoylcarnitine(7) ⇌ cis-vaccenoyl-CoA + L-carnitine  (endoplasmic reticulum)
   Genes: CRAT

33. MAR02825
   L-carnitine [endoplasmic reticulum] + L-oleoylcarnitine [cytosol] → L-carnitine [cytosol] + L-oleoylcarnitine [endoplasmic reticulum]
   Genes: SLC22A5
   Evidence: PMID 14598172, 18406340, 6361812, 8132483, 1735445, 1988962, 2351134, 2355017, 7892212 Closed in the default model.

34. MAR02801
   L-carnitine [cytosol] + L-palmitoylcarnitine [endoplasmic reticulum] → L-carnitine [endoplasmic reticulum] + L-palmitoylcarnitine [cytosol]
   Genes: SLC22A5
   Evidence: PMID 14598172, 18406340, 6361812, 8132483, 1735445, 1988962, 2351134, 2355017, 7892212, 9399886
   MetaNetX MNXR105417 Closed in the default model.

35. MAR02829
   (9E)-octadecenoylcarnitine [cytosol] + L-carnitine [endoplasmic reticulum] → (9E)-octadecenoylcarnitine [endoplasmic reticulum] + L-carnitine [cytosol]
   Genes: SLC22A5

36. MAR02830, EC 2.3.1.7
   (9E)-octadecenoylcarnitine + CoA → (9E)-octadecenoyl-CoA + L-carnitine  (endoplasmic reticulum)
   Genes: CRAT

37. MAR02831
   L-carnitine [cytosol] + octadecenoylcarnitine(11) [endoplasmic reticulum] ⇌ L-carnitine [endoplasmic reticulum] + octadecenoylcarnitine(11) [cytosol]
   Genes: SLC22A5

38. MAR02832, EC 2.3.1.7
   (7Z)-octadecenoyl-CoA + L-carnitine ⇌ CoA + octadecenoylcarnitine(11)  (endoplasmic reticulum)
   Genes: CRAT

39. MAR02833
   (6Z,9Z)-octadecadienoylcarnitine [cytosol] + L-carnitine [endoplasmic reticulum] → (6Z,9Z)-octadecadienoylcarnitine [endoplasmic reticulum] + L-carnitine [cytosol]
   Genes: SLC22A5

40. MAR02834, EC 2.3.1.7
   (6Z,9Z)-octadecadienoylcarnitine + CoA → (6Z,9Z)-octadecadienoyl-CoA + L-carnitine  (endoplasmic reticulum)
   Genes: CRAT

41. MAR02835
   L-carnitine [cytosol] + nonadecanoylcarnitine [endoplasmic reticulum] ⇌ L-carnitine [endoplasmic reticulum] + nonadecanoylcarnitine [cytosol]
   Genes: SLC22A5

42. MAR02836, EC 2.3.1.7
   CoA + nonadecanoylcarnitine ⇌ L-carnitine + nonadecanoyl-CoA  (endoplasmic reticulum)
   Genes: CRAT

43. MAR02837
   eicosanoylcarnitine [endoplasmic reticulum] + L-carnitine [cytosol] ⇌ eicosanoylcarnitine [cytosol] + L-carnitine [endoplasmic reticulum]
   Genes: SLC22A5

44. MAR02838, EC 2.3.1.7
   CoA + eicosanoylcarnitine ⇌ eicosanoyl-CoA + L-carnitine  (endoplasmic reticulum)
   Genes: CRAT

45. MAR02839
   eicosenoylcarnitine(9) [endoplasmic reticulum] + L-carnitine [cytosol] ⇌ eicosenoylcarnitine(9) [cytosol] + L-carnitine [endoplasmic reticulum]
   Genes: SLC22A5

46. MAR02840, EC 2.3.1.7
   (11Z)-eicosenoyl-CoA + L-carnitine ⇌ CoA + eicosenoylcarnitine(9)  (endoplasmic reticulum)
   Genes: CRAT

47. MAR02841
   eicosenoylcarnitine(11) [endoplasmic reticulum] + L-carnitine [cytosol] ⇌ eicosenoylcarnitine(11) [cytosol] + L-carnitine [endoplasmic reticulum]
   Genes: SLC22A5

48. MAR02842, EC 2.3.1.7
   9-eicosenoyl-CoA + L-carnitine ⇌ CoA + eicosenoylcarnitine(11)  (endoplasmic reticulum)
   Genes: CRAT

49. MAR02843
   eicosenoylcarnitine(7) [endoplasmic reticulum] + L-carnitine [cytosol] ⇌ eicosenoylcarnitine(7) [cytosol] + L-carnitine [endoplasmic reticulum]
   Genes: SLC22A5

50. MAR02844, EC 2.3.1.7
   (13Z)-eicosenoyl-CoA + L-carnitine ⇌ CoA + eicosenoylcarnitine(7)  (endoplasmic reticulum)
   Genes: CRAT

51. MAR02845
   (8Z,11Z)-eicosadienoylcarnitine [cytosol] + L-carnitine [endoplasmic reticulum] ⇌ (8Z,11Z)-eicosadienoylcarnitine [endoplasmic reticulum] + L-carnitine [cytosol]
   Genes: SLC22A5

52. MAR02846, EC 2.3.1.7
   (8Z,11Z)-eicosadienoyl-CoA + L-carnitine ⇌ (8Z,11Z)-eicosadienoylcarnitine + CoA  (endoplasmic reticulum)
   Genes: CRAT

53. MAR02807
   L-carnitine [cytosol] + palmitoleoyl-carnitine [endoplasmic reticulum] → L-carnitine [endoplasmic reticulum] + palmitoleoyl-carnitine [cytosol]
   Genes: SLC22A5
   Evidence: PMID 14598172, 18406340, 6361812, 8132483, 1735445, 1988962, 2351134, 2355017, 7892212
   MetaNetX MNXR105418 Closed in the default model.

54. MAR02847
   (5Z,8Z,11Z)-eicosatrienoylcarnitine [cytosol] + L-carnitine [endoplasmic reticulum] ⇌ (5Z,8Z,11Z)-eicosatrienoylcarnitine [endoplasmic reticulum] + L-carnitine [cytosol]
   Genes: SLC22A5

55. MAR02848, EC 2.3.1.7
   (5Z,8Z,11Z)-eicosatrienoyl-CoA + L-carnitine ⇌ (5Z,8Z,11Z)-eicosatrienoylcarnitine + CoA  (endoplasmic reticulum)
   Genes: CRAT

56. MAR02849
   heneicosanoylcarnitine [endoplasmic reticulum] + L-carnitine [cytosol] ⇌ heneicosanoylcarnitine [cytosol] + L-carnitine [endoplasmic reticulum]
   Genes: SLC22A5

57. MAR02850, EC 2.3.1.7
   CoA + heneicosanoylcarnitine ⇌ heneicosanoyl-CoA + L-carnitine  (endoplasmic reticulum)
   Genes: CRAT

58. MAR02853
   docosenoylcarnitine [endoplasmic reticulum] + L-carnitine [cytosol] ⇌ docosenoylcarnitine [cytosol] + L-carnitine [endoplasmic reticulum]
   Genes: SLC22A5

59. MAR02854, EC 2.3.1.7
   (13Z)-docosenoyl-CoA + L-carnitine ⇌ CoA + docosenoylcarnitine  (endoplasmic reticulum)
   Genes: CRAT

60. MAR02855
   docosenoylcarnitine(11) [endoplasmic reticulum] + L-carnitine [cytosol] ⇌ docosenoylcarnitine(11) [cytosol] + L-carnitine [endoplasmic reticulum]
   Genes: SLC22A5

61. MAR02856, EC 2.3.1.7
   (11Z)-docosenoyl-CoA + L-carnitine ⇌ CoA + docosenoylcarnitine(11)  (endoplasmic reticulum)
   Genes: CRAT

62. MAR02857
   L-carnitine [cytosol] + octadecatrienoylcarnitine [endoplasmic reticulum] ⇌ L-carnitine [endoplasmic reticulum] + octadecatrienoylcarnitine [cytosol]
   Genes: SLC22A5

63. MAR02859, EC 2.3.1.7
   CoA + octadecatrienoylcarnitine ⇌ L-carnitine + linolenoyl-CoA  (endoplasmic reticulum)
   Genes: CRAT

64. MAR02861
   (6Z,9Z,12Z,15Z)-octadecatetraenoylcarnitine [cytosol] + L-carnitine [endoplasmic reticulum] ⇌ (6Z,9Z,12Z,15Z)-octadecatetraenoylcarnitine [endoplasmic reticulum] + L-carnitine [cytosol]
   Genes: SLC22A5

65. MAR02862, EC 2.3.1.7
   (6Z,9Z,12Z,15Z)-octadecatetraenoyl-CoA + L-carnitine ⇌ (6Z,9Z,12Z,15Z)-octadecatetraenoylcarnitine + CoA  (endoplasmic reticulum)
   Genes: CRAT

66. MAR02851
   docosanoylcarnitine [endoplasmic reticulum] + L-carnitine [cytosol] → docosanoylcarnitine [cytosol] + L-carnitine [endoplasmic reticulum]
   Genes: SLC22A5 Closed in the default model.

67. MAR02863
   (8Z,11Z,14Z,17Z)-eicosatetraenoylcarnitine [cytosol] + L-carnitine [endoplasmic reticulum] ⇌ (8Z,11Z,14Z,17Z)-eicosatetraenoylcarnitine [endoplasmic reticulum] + L-carnitine [cytosol]
   Genes: SLC22A5

68. MAR02864, EC 2.3.1.7
   (8Z,11Z,14Z,17Z)-eicosatetraenoyl-CoA + L-carnitine ⇌ (8Z,11Z,14Z,17Z)-eicosatetraenoylcarnitine + CoA  (endoplasmic reticulum)
   Genes: CRAT

69. MAR02867
   (7Z,10Z,13Z,16Z,19Z)-docosapentaenoylcarnitine [cytosol] + L-carnitine [endoplasmic reticulum] ⇌ (7Z,10Z,13Z,16Z,19Z)-docosapentaenoylcarnitine [endoplasmic reticulum] + L-carnitine [cytosol]
   Genes: SLC22A5

70. MAR02868, EC 2.3.1.7
   (7Z,10Z,13Z,16Z,19Z)-docosapentaenoyl-CoA + L-carnitine ⇌ (7Z,10Z,13Z,16Z,19Z)-docosapentaenoylcarnitine + CoA  (endoplasmic reticulum)
   Genes: CRAT

71. MAR02869
   docosahexaenoylcarnitine [endoplasmic reticulum] + L-carnitine [cytosol] → docosahexaenoylcarnitine [cytosol] + L-carnitine [endoplasmic reticulum]
   Genes: SLC22A5 Closed in the default model.

72. MAR02865
   (5Z,8Z,11Z,14Z,17Z)-eicosapentaenoylcarnitine [cytosol] + L-carnitine [endoplasmic reticulum] → (5Z,8Z,11Z,14Z,17Z)-eicosapentaenoylcarnitine [endoplasmic reticulum] + L-carnitine [cytosol]
   Genes: SLC22A5 Closed in the default model.

73. MAR02871
   (11Z,14Z,17Z)-eicosatrienoylcarnitine [cytosol] + L-carnitine [endoplasmic reticulum] ⇌ (11Z,14Z,17Z)-eicosatrienoylcarnitine [endoplasmic reticulum] + L-carnitine [cytosol]
   Genes: SLC22A5

74. MAR02872, EC 2.3.1.7
   (11Z,14Z,17Z)-eicosatrienoyl-CoA + L-carnitine ⇌ (11Z,14Z,17Z)-eicosatrienoylcarnitine + CoA  (endoplasmic reticulum)
   Genes: CRAT

75. MAR02873
   13,16,19-docosatrienoylcarnitine [cytosol] + L-carnitine [endoplasmic reticulum] ⇌ 13,16,19-docosatrienoylcarnitine [endoplasmic reticulum] + L-carnitine [cytosol]
   Genes: SLC22A5

76. MAR02874, EC 2.3.1.7
   13,16,19-docosatrienoyl-CoA + L-carnitine ⇌ 13,16,19-docosatrienoylcarnitine + CoA  (endoplasmic reticulum)
   Genes: CRAT

77. MAR02875
   10,13,16,19-docosatetraenoylcarnitine [cytosol] + L-carnitine [endoplasmic reticulum] ⇌ 10,13,16,19-docosatetraenoylcarnitine [endoplasmic reticulum] + L-carnitine [cytosol]
   Genes: SLC22A5

78. MAR02876, EC 2.3.1.7
   10,13,16,19-docosatetraenoyl-CoA + L-carnitine ⇌ 10,13,16,19-docosatetraenoylcarnitine + CoA  (endoplasmic reticulum)
   Genes: CRAT

79. MAR02878
   12,15,18,21-tetracosatetraenoylcarnitine [cytosol] + L-carnitine [endoplasmic reticulum] ⇌ 12,15,18,21-tetracosatetraenoylcarnitine [endoplasmic reticulum] + L-carnitine [cytosol]
   Genes: SLC22A5

80. MAR02879, EC 2.3.1.7
   12,15,18,21-tetracosatetraenoyl-CoA + L-carnitine ⇌ 12,15,18,21-tetracosatetraenoylcarnitine + CoA  (endoplasmic reticulum)
   Genes: CRAT

81. MAR02880
   L-carnitine [cytosol] + linoleic-carnitine [endoplasmic reticulum] → L-carnitine [endoplasmic reticulum] + linoleic-carnitine [cytosol]
   Genes: SLC22A5
   MetaNetX MNXR105419 Closed in the default model.

82. MAR02866, EC 2.3.1.7
   (5Z,8Z,11Z,14Z,17Z)-eicosapentaenoyl-CoA + L-carnitine → (5Z,8Z,11Z,14Z,17Z)-eicosapentaenoylcarnitine + CoA  (endoplasmic reticulum)
   Genes: CRAT Closed in the default model.

83. MAR02870, EC 2.3.1.7
   (4Z,7Z,10Z,13Z,16Z,19Z)-docosahexaenoyl-CoA + L-carnitine → CoA + docosahexaenoylcarnitine  (endoplasmic reticulum)
   Genes: CRAT Closed in the default model.

84. MAR02892
   arachidonyl-carnitine [endoplasmic reticulum] + L-carnitine [cytosol] ⇌ arachidonyl-carnitine [cytosol] + L-carnitine [endoplasmic reticulum]
   Genes: SLC22A5
   MetaNetX MNXR105421

85. MAR02894, EC 2.3.1.7
   arachidonyl-carnitine + CoA ⇌ arachidonyl-CoA + L-carnitine  (endoplasmic reticulum)
   Genes: CRAT
   KEGG R01923; MetaNetX MNXR107232, MNXR96400

86. MAR02896
   L-carnitine [cytosol] + ocosatetraenoylcarnitine [endoplasmic reticulum] ⇌ L-carnitine [endoplasmic reticulum] + ocosatetraenoylcarnitine [cytosol]
   Genes: SLC22A5

87. MAR02897, EC 2.3.1.7
   (7Z,10Z,13Z,16Z)-docosatetraenoyl-CoA + L-carnitine ⇌ CoA + ocosatetraenoylcarnitine  (endoplasmic reticulum)
   Genes: CRAT

88. MAR02898
   (4Z,7Z,10Z,13Z,16Z)-docosapentaenoylcarnitine [cytosol] + L-carnitine [endoplasmic reticulum] ⇌ (4Z,7Z,10Z,13Z,16Z)-docosapentaenoylcarnitine [endoplasmic reticulum] + L-carnitine [cytosol]
   Genes: SLC22A5

89. MAR02899, EC 2.3.1.7
   (4Z,7Z,10Z,13Z,16Z)-docosapentaenoyl-CoA + L-carnitine ⇌ (4Z,7Z,10Z,13Z,16Z)-docosapentaenoylcarnitine + CoA  (endoplasmic reticulum)
   Genes: CRAT

90. MAR02884
   gamma-linolenoylcarnitine [endoplasmic reticulum] + L-carnitine [cytosol] → gamma-linolenoylcarnitine [cytosol] + L-carnitine [endoplasmic reticulum]
   Genes: SLC22A5 Closed in the default model.

91. MAR02900
   eicosadienoylcarnitine [endoplasmic reticulum] + L-carnitine [cytosol] ⇌ eicosadienoylcarnitine [cytosol] + L-carnitine [endoplasmic reticulum]
   Genes: SLC22A5

92. MAR02901, EC 2.3.1.7
   (11Z,14Z)-eicosadienoyl-CoA + L-carnitine ⇌ CoA + eicosadienoylcarnitine  (endoplasmic reticulum)
   Genes: CRAT

93. MAR02902
   (13Z,16Z)-docosadienoylcarnitine [cytosol] + L-carnitine [endoplasmic reticulum] ⇌ (13Z,16Z)-docosadienoylcarnitine [endoplasmic reticulum] + L-carnitine [cytosol]
   Genes: SLC22A5

94. MAR02903, EC 2.3.1.7
   (13Z,16Z)-docosadienoyl-CoA + L-carnitine ⇌ (13Z,16Z)-docosadienoylcarnitine + CoA + H+  (endoplasmic reticulum)
   Genes: CRAT

95. MAR02888
   eicosatrienoylcarnitine [endoplasmic reticulum] + L-carnitine [cytosol] → eicosatrienoylcarnitine [cytosol] + L-carnitine [endoplasmic reticulum]
   Genes: SLC22A5 Closed in the default model.

96. MAR02904
   10,13,16-docosatrienoylcarnitine [cytosol] + L-carnitine [endoplasmic reticulum] ⇌ 10,13,16-docosatrienoylcarnitine [endoplasmic reticulum] + L-carnitine [cytosol]
   Genes: SLC22A5

97. MAR02905, EC 2.3.1.7
   10,13,16-docosatrienoyl-CoA + L-carnitine ⇌ 10,13,16-docosatrienoylcarnitine + CoA  (endoplasmic reticulum)
   Genes: CRAT

98. MAR02906, EC 2.3.1.21
   CoA + tricosanoylcarnitine ⇌ L-carnitine + tricosanoyl-CoA  (cytosol)
   Genes: CPT1A or CPT1C or CPT1B

99. MAR02907
   L-carnitine [cytosol] + tricosanoylcarnitine [endoplasmic reticulum] ⇌ L-carnitine [endoplasmic reticulum] + tricosanoylcarnitine [cytosol]
   Genes: SLC22A5

100. MAR02908, EC 2.3.1.7
   CoA + tricosanoylcarnitine ⇌ L-carnitine + tricosanoyl-CoA  (endoplasmic reticulum)
   Genes: CRAT

101. MAR02910
   L-carnitine [cytosol] + tetracosanoylcarnitine [endoplasmic reticulum] ⇌ L-carnitine [endoplasmic reticulum] + tetracosanoylcarnitine [cytosol]
   Genes: SLC22A5

102. MAR02911, EC 2.3.1.7
   CoA + tetracosanoylcarnitine ⇌ L-carnitine + tetracosanoyl-CoA  (endoplasmic reticulum)
   Genes: CRAT

103. MAR02913
   (15Z)-tetracosenoylcarnitine [cytosol] + L-carnitine [endoplasmic reticulum] ⇌ (15Z)-tetracosenoylcarnitine [endoplasmic reticulum] + L-carnitine [cytosol]
   Genes: SLC22A5

104. MAR02914, EC 2.3.1.7
   (15Z)-tetracosenoyl-CoA + L-carnitine ⇌ (15Z)-tetracosenoylcarnitine + CoA  (endoplasmic reticulum)
   Genes: CRAT

105. MAR02909, EC 2.3.1.21
   CoA + tetracosanoylcarnitine ⇌ L-carnitine + tetracosanoyl-CoA  (cytosol)
   Genes: CPT1A or CPT1C or CPT1B

106. MAR02912, EC 2.3.1.21
   (15Z)-tetracosenoyl-CoA + L-carnitine ⇌ (15Z)-tetracosenoylcarnitine + CoA  (cytosol)
   Genes: CPT1A or CPT1C or CPT1B

107. MAR02915, EC 2.3.1.21
   CoA + hexacosanoylcarnitine ⇌ hexacosanoyl-CoA + L-carnitine  (cytosol)
   Genes: CPT1A or CPT1C or CPT1B

108. MAR02916
   hexacosanoylcarnitine [endoplasmic reticulum] + L-carnitine [cytosol] ⇌ hexacosanoylcarnitine [cytosol] + L-carnitine [endoplasmic reticulum]
   Genes: SLC22A5

109. MAR02917, EC 2.3.1.7
   CoA + hexacosanoylcarnitine ⇌ hexacosanoyl-CoA + L-carnitine  (endoplasmic reticulum)
   Genes: CRAT

110. MAR02919
   hexacosenoylcarnitine [endoplasmic reticulum] + L-carnitine [cytosol] ⇌ hexacosenoylcarnitine [cytosol] + L-carnitine [endoplasmic reticulum]
   Genes: SLC22A5

111. MAR02918, EC 2.3.1.21
   CoA + hexacosenoylcarnitine ⇌ hexacosenoyl-CoA + L-carnitine  (cytosol)
   Genes: CPT1A or CPT1C or CPT1B

112. MAR02921, EC 2.3.1.21
   (9Z,12Z,15Z,18Z,21Z)-tetracosapentaenoyl-CoA + L-carnitine ⇌ (9Z,12Z,15Z,18Z,21Z)-tetracosapentaenoylcarnitine + CoA  (cytosol)
   Genes: CPT1A or CPT1C or CPT1B

113. MAR02922
   (9Z,12Z,15Z,18Z,21Z)-tetracosapentaenoylcarnitine [cytosol] + L-carnitine [endoplasmic reticulum] ⇌ (9Z,12Z,15Z,18Z,21Z)-tetracosapentaenoylcarnitine [endoplasmic reticulum] + L-carnitine [cytosol]
   Genes: SLC22A5

114. MAR02923, EC 2.3.1.7
   (9Z,12Z,15Z,18Z,21Z)-tetracosapentaenoyl-CoA + L-carnitine ⇌ (9Z,12Z,15Z,18Z,21Z)-tetracosapentaenoylcarnitine + CoA  (endoplasmic reticulum)
   Genes: CRAT

115. MAR02924, EC 2.3.1.21
   (9Z,12Z,15Z,18Z)-tetracosatetraenoyl-CoA + L-carnitine ⇌ (9Z,12Z,15Z,18Z)-tetracosatetraenoylcarnitine + CoA  (cytosol)
   Genes: CPT1A or CPT1C or CPT1B

116. MAR02925
   (9Z,12Z,15Z,18Z)-tetracosatetraenoylcarnitine [cytosol] + L-carnitine [endoplasmic reticulum] ⇌ (9Z,12Z,15Z,18Z)-tetracosatetraenoylcarnitine [endoplasmic reticulum] + L-carnitine [cytosol]
   Genes: SLC22A5

117. MAR02926, EC 2.3.1.7
   (9Z,12Z,15Z,18Z)-tetracosatetraenoyl-CoA + L-carnitine ⇌ (9Z,12Z,15Z,18Z)-tetracosatetraenoylcarnitine + CoA  (endoplasmic reticulum)
   Genes: CRAT

118. MAR02927, EC 2.3.1.21
   (6Z,9Z,12Z,15Z,18Z)-tetracosapentaenoyl-CoA + L-carnitine ⇌ (6Z,9Z,12Z,15Z,18Z)-tetracosapentaenoylcarnitine + CoA  (cytosol)
   Genes: CPT1A or CPT1C or CPT1B

119. MAR02928
   (6Z,9Z,12Z,15Z,18Z)-tetracosapentaenoylcarnitine [cytosol] + L-carnitine [endoplasmic reticulum] ⇌ (6Z,9Z,12Z,15Z,18Z)-tetracosapentaenoylcarnitine [endoplasmic reticulum] + L-carnitine [cytosol]
   Genes: SLC22A5

120. MAR02929, EC 2.3.1.7
   (6Z,9Z,12Z,15Z,18Z)-tetracosapentaenoyl-CoA + L-carnitine ⇌ (6Z,9Z,12Z,15Z,18Z)-tetracosapentaenoylcarnitine + CoA  (endoplasmic reticulum)
   Genes: CRAT

121. MAR02930, EC 2.3.1.21
   (6Z,9Z,12Z,15Z,18Z,21Z)-tetracosahexaenoyl-CoA + L-carnitine ⇌ (6Z,9Z,12Z,15Z,18Z,21Z)-tetracosahexaenoylcarnitine + CoA  (cytosol)
   Genes: CPT1A or CPT1C or CPT1B

122. MAR02931
   (6Z,9Z,12Z,15Z,18Z,21Z)-tetracosahexaenoylcarnitine [cytosol] + L-carnitine [endoplasmic reticulum] ⇌ (6Z,9Z,12Z,15Z,18Z,21Z)-tetracosahexaenoylcarnitine [endoplasmic reticulum] + L-carnitine [cytosol]
   Genes: SLC22A5

123. MAR02932, EC 2.3.1.7
   (6Z,9Z,12Z,15Z,18Z,21Z)-tetracosahexaenoyl-CoA + L-carnitine ⇌ (6Z,9Z,12Z,15Z,18Z,21Z)-tetracosahexaenoylcarnitine + CoA  (endoplasmic reticulum)
   Genes: CRAT

124. MAR02920, EC 2.3.1.7
   CoA + hexacosenoylcarnitine ⇌ hexacosenoyl-CoA + L-carnitine  (endoplasmic reticulum)
   Genes: CRAT

125. MAR02803, EC 2.3.1.7
   CoA + L-palmitoylcarnitine → L-carnitine + palmitoyl-CoA  (endoplasmic reticulum)
   Genes: CRAT
   Evidence: PMID 1735445, 1988962, 2355017, 6361812, 7892212, 7711730
   KEGG R01923; MetaNetX MNXR107232, MNXR96384 Closed in the default model.

126. MAR02809, EC 2.3.1.7
   CoA + palmitoleoyl-carnitine → L-carnitine + palmitoleoyl-CoA  (endoplasmic reticulum)
   Genes: CRAT
   Evidence: PMID 1735445, 1988962, 2355017, 6361812, 7892212
   KEGG R01923; MetaNetX MNXR107232, MNXR96387 Closed in the default model.

127. MAR02852, EC 2.3.1.7
   CoA + docosanoylcarnitine → docosanoyl-CoA + L-carnitine  (endoplasmic reticulum)
   Genes: CRAT Closed in the default model.

128. MAR02882, EC 2.3.1.7
   CoA + linoleic-carnitine → L-carnitine + linoleoyl-CoA  (endoplasmic reticulum)
   Genes: CRAT
   KEGG R01923; MetaNetX MNXR101105, MNXR107232 Closed in the default model.

129. MAR02886, EC 2.3.1.7
   CoA + gamma-linolenoylcarnitine → gamma-linolenoyl-CoA + L-carnitine  (endoplasmic reticulum)
   Genes: CRAT Closed in the default model.

130. MAR02890, EC 2.3.1.7
   CoA + eicosatrienoylcarnitine → dihomo-gamma-linolenoyl-CoA + L-carnitine  (endoplasmic reticulum)
   Genes: CRAT Closed in the default model.

131. MAR02827, EC 2.3.1.7
   CoA + L-oleoylcarnitine → L-carnitine + oleoyl-CoA  (endoplasmic reticulum)
   Genes: CRAT
   Evidence: PMID 1735445, 1988962, 2355017, 6361812, 7892212 Closed in the default model.

Genes: SLC22A5, CRAT, SLC25A20, SLC25A29, CPT1A, CPT1C, CPT1B